One subsystem of Leaf427 (apachecolab/GEM-Generation-Pipeline), a genome-scale metabolic model of an organism or community that the file does not name: 21 reactions and 23 genes.

1. Succinate dehyrdogenase
   FADH2 + Ubiquinone-8 → FAD + Ubiquinol-8  (cytosol)
   Genes: WP_056696468.1 and WP_056696470.1 and WP_056697200.1
   MetaNetX MNXR146493

2. Aconitate hydratase, EC 4.2.1.3
   Citrate ⇌ Isocitrate  (cytosol)
   Genes: WP_082537268.1
   Rhea 10336, 10337; KEGG R01324; MetaNetX MNXR191571

3. Aconitase (half-reaction B, Isocitrate hydro-lyase), EC 4.2.1.3
   Cis-Aconitate + H_2O ⇌ Isocitrate  (cytosol)
   Genes: WP_082537268.1
   Rhea 22144, 22145; KEGG R01900; MetaNetX MNXR191427

4. Isocitrate dehydrogenase (NAD), EC 1.1.1.286, 1.1.1.41
   Isocitrate + NAD+ ⇌ 2-Oxoglutarate + CO_2 + NADH  (cytosol)
   Genes: WP_056699165.1
   KEGG R00709; MetaNetX MNXR100782

5. 2-Oxogluterate dehydrogenase, EC 1.2.1.52, 1.2.4.2, 1.8.1.4, 2.3.1.61
   2-Oxoglutarate + CoA + NAD+ → CO_2 + NADH + Succinyl-CoA  (cytosol)
   Genes: WP_056692485.1 or (WP_056692485.1 and WP_056692488.1) or (WP_056692466.1 and WP_056692485.1 and WP_056692488.1)
   Rhea 27786, 27787; KEGG R08549; MetaNetX MNXR190634

6. Isocitrate dehydrogenase (NADP), EC 1.1.1.42
   Isocitrate + NADP+ ⇌ 2-Oxoglutarate + CO_2 + NADPH  (cytosol)
   Genes: WP_056693550.1
   Rhea 19629, 19630; KEGG R00267; MetaNetX MNXR191121

7. Succinyl-CoA synthetase (ADP-forming), EC 6.2.1.5
   ATP + CoA + Succinate ⇌ ADP + Phosphate + Succinyl-CoA  (cytosol)
   Genes: WP_056692491.1 or (WP_056692491.1 and WP_056692502.1)
   Rhea 17661, 17662; KEGG R00405; MetaNetX MNXR188878

8. Isocitrate lyase, EC 4.1.3.1
   Isocitrate → Glyoxylate + Succinate  (cytosol)
   Genes: WP_056694518.1
   Rhea 13245, 13246; KEGG R00479; MetaNetX MNXR191123

9. Succinate dehydrogenase (irreversible)
   Ubiquinone-8 + Succinate → Fumarate + Ubiquinol-8  (cytosol)
   Genes: WP_056695694.1
   Rhea 29187, 29188; MetaNetX MNXR99641

10. Fumarate reductase, EC 1.3.99.1
   2-Demethylmenaquinol 8 + Fumarate → 2-Demethylmenaquinone 8 + Succinate  (cytosol)
   MetaNetX MNXR99639

11. Fumarase, EC 4.2.1.2
   Fumarate + H_2O ⇌ L-Malate  (cytosol)
   Genes: WP_156381909.1
   Rhea 12460, 12461; KEGG R01082; MetaNetX MNXR99705

12. (S)-Malate:(acceptor) oxidoreductase, EC 1.1.5.4
   FAD + L-Malate → FADH2 + Oxaloacetate  (cytosol)
   Genes: WP_056695610.1
   Rhea 31291, 31292; KEGG R01257; MetaNetX MNXR192646

13. Citrate synthase, EC 2.3.3.1, 2.3.3.16, 2.3.3.3
   Acetyl-CoA + H_2O + Oxaloacetate → Citrate + CoA + H+  (cytosol)
   Genes: WP_056691341.1
   Rhea 16845, 16846; KEGG R00351; MetaNetX MNXR190844

14. Aconitase (half-reaction A, Citrate hydro-lyase), EC 4.2.1.3
   Citrate ⇌ Cis-Aconitate + H_2O  (cytosol)
   Genes: WP_082537268.1
   Rhea 10228, 10229; KEGG R01325; MetaNetX MNXR154367

15. Citrate lyase, EC 4.1.3.6
   Citrate → Acetate + Oxaloacetate  (cytosol)
   Genes: WP_056692918.1 or WP_056695341.1
   Rhea 10760, 10761; KEGG R00362; MetaNetX MNXR96731

16. Malate dehydrogenase, EC 1.1.1.299, 1.1.1.37
   L-Malate + NAD+ ⇌ H+ + NADH + Oxaloacetate  (cytosol)
   Genes: WP_056692505.1
   Rhea 21432, 21433; KEGG R00342; MetaNetX MNXR101439

17. Phosphoenolpyruvate carboxykinase, EC 4.1.1.49
   ATP + Oxaloacetate → ADP + CO_2 + Phosphoenolpyruvate  (cytosol)
   Genes: WP_056688933.1
   Rhea 18617, 18618; KEGG R00341; MetaNetX MNXR103099

18. Malate dehydrogenase (ubiquinone 8 as acceptor)
   L-Malate + Ubiquinone-8 → Oxaloacetate + Ubiquinol-8  (cytosol)
   Genes: WP_056695610.1
   Rhea 29083, 29084; MetaNetX MNXR101440

19. Malate dehydrogenase (menaquinone 8 as acceptor)
   L-Malate + Menaquinone 8 → Menaquinol 8 + Oxaloacetate  (cytosol)
   Genes: WP_056695610.1
   Rhea 29087, 29088; MetaNetX MNXR101441

20. Malic enzyme (NAD), EC 1.1.1.38, 1.1.1.39
   L-Malate + NAD+ → CO_2 + NADH + Pyruvate  (cytosol)
   Genes: WP_056693476.1
   Rhea 12653, 12654; KEGG R00214; MetaNetX MNXR101446

21. Pyruvate carboxylase, EC 6.4.1.1
   ATP + Bicarbonate + Pyruvate → ADP + H+ + Oxaloacetate + Phosphate  (cytosol)
   Genes: WP_056692807.1 or WP_056694261.1
   Rhea 20844, 20845; KEGG R00344; MetaNetX MNXR102391

Subsystem: Citric acid cycle